One subsystem of blankName (saracardoso/Metabolic_Models), a genome-scale metabolic model of Homo sapiens: 4034 reactions and 586 genes (part 6 of 21).

reaction | equation | compartment | EC | gene rule | PMID
MAR05960 | histidine [extracellular] + tryptophan [cytosol] → histidine [cytosol] + tryptophan [extracellular] | several | - | SLC7A9 and SLC7A6 and SLC3A1 | 14770309, 14770310 Closed in the default model.
MAR05855 | histidine [cytosol] + Na+ [extracellular] + tryptophan [extracellular] → histidine [extracellular] + Na+ [cytosol] + tryptophan [cytosol] | several | - | SLC7A6 | 14770309, 14770310 Closed in the default model.
MAR05961 | histidine [extracellular] + phenylalanine [cytosol] → histidine [cytosol] + phenylalanine [extracellular] | several | - | SLC7A9 and SLC7A6 and SLC3A1 | 14770309, 14770310 Closed in the default model.
MAR05860 | histidine [cytosol] + Na+ [extracellular] + phenylalanine [extracellular] → histidine [extracellular] + Na+ [cytosol] + phenylalanine [cytosol] | several | - | SLC7A6 | 14770309, 14770310 Closed in the default model.
MAR05962 | histidine [extracellular] + tyrosine [cytosol] → histidine [cytosol] + tyrosine [extracellular] | several | - | SLC7A9 and SLC7A6 and SLC3A1 | 14770309, 14770310 Closed in the default model.
MAR05865 | histidine [cytosol] + Na+ [extracellular] + tyrosine [extracellular] → histidine [extracellular] + Na+ [cytosol] + tyrosine [cytosol] | several | - | SLC7A6 | 14770309, 14770310 Closed in the default model.
MAR05964 | histidine [extracellular] + leucine [cytosol] → histidine [cytosol] + leucine [extracellular] | several | - | SLC7A9 and SLC7A6 and SLC3A1 | 14770309, 14770310 Closed in the default model.
MAR05875 | histidine [cytosol] + leucine [extracellular] + Na+ [extracellular] → histidine [extracellular] + leucine [cytosol] + Na+ [cytosol] | several | - | SLC7A6 | 14770309, 14770310 Closed in the default model.
MAR05965 | histidine [extracellular] + proline [cytosol] → histidine [cytosol] + proline [extracellular] | several | - | SLC7A9 and SLC7A6 and SLC3A1 | 14770309, 14770310
MAR05880 | histidine [cytosol] + Na+ [extracellular] + proline [extracellular] → histidine [extracellular] + Na+ [cytosol] + proline [cytosol] | several | - | SLC7A6 | 14770309, 14770310 Closed in the default model.
MAR05967 | histidine [extracellular] + valine [cytosol] → histidine [cytosol] + valine [extracellular] | several | - | SLC7A9 and SLC7A6 and SLC3A1 | 14770309, 14770310 Closed in the default model.
MAR05890 | histidine [cytosol] + Na+ [extracellular] + valine [extracellular] → histidine [extracellular] + Na+ [cytosol] + valine [cytosol] | several | - | SLC7A6 | 14770309, 14770310 Closed in the default model.
MAR05968 | histidine [extracellular] + threonine [cytosol] → histidine [cytosol] + threonine [extracellular] | several | - | SLC7A9 and SLC7A6 and SLC3A1 | 14770309, 14770310 Closed in the default model.
MAR05895 | histidine [cytosol] + Na+ [extracellular] + threonine [extracellular] → histidine [extracellular] + Na+ [cytosol] + threonine [cytosol] | several | - | SLC7A6 | 14770309, 14770310 Closed in the default model.
MAR05969 | histidine [extracellular] + homoserine [cytosol] → histidine [cytosol] + homoserine [extracellular] | several | - | SLC7A9 and SLC7A6 and SLC3A1 | 14770309, 14770310 Closed in the default model.
MAR05905 | histidine [cytosol] + isoleucine [extracellular] + Na+ [extracellular] → histidine [extracellular] + isoleucine [cytosol] + Na+ [cytosol] | several | - | SLC7A6 | 14770309, 14770310 Closed in the default model.
MAR05970 | histidine [extracellular] + isoleucine [cytosol] → histidine [cytosol] + isoleucine [extracellular] | several | - | SLC7A9 and SLC7A6 and SLC3A1 | 14770309, 14770310 Closed in the default model.
MAR06303 | H+ [cytosol] + histidine [cytosol] + lysine [mitochondria] → H+ [mitochondria] + histidine [mitochondria] + lysine [cytosol] | several | - | SLC25A2 | 14598172 Closed in the default model.
MAR06304 | histidine [mitochondria] + lysine [cytosol] + H+ [inner mitochondria] → H+ [mitochondria] + histidine [cytosol] + lysine [mitochondria] | several | - | SLC25A2 | 14598172 Closed in the default model.
MAR06313 | H+ [cytosol] + histidine [cytosol] + ornithine [mitochondria] → H+ [mitochondria] + histidine [mitochondria] + ornithine [cytosol] | several | - | SLC25A15 or SLC25A2 | 14598172 Closed in the default model.
MAR06314 | histidine [mitochondria] + ornithine [cytosol] + H+ [inner mitochondria] → H+ [mitochondria] + histidine [cytosol] + ornithine [mitochondria] | several | - | SLC25A15 or SLC25A2 | 14598172 Closed in the default model.
MAR06316 | citrulline [mitochondria] + histidine [cytosol] + H+ [inner mitochondria] → citrulline [cytosol] + H+ [mitochondria] + histidine [mitochondria] | several | - | SLC25A2 | 14598172 Closed in the default model.
MAR05881 | citrulline [cytosol] + Na+ [extracellular] + proline [extracellular] → citrulline [extracellular] + Na+ [cytosol] + proline [cytosol] | several | - | SLC7A6 | 14770309, 14770310 Closed in the default model.
MAR05983 | citrulline [extracellular] + valine [cytosol] → citrulline [cytosol] + valine [extracellular] | several | - | SLC7A9 and SLC7A6 and SLC3A1 | 14770309, 14770310 Closed in the default model.
MAR05891 | citrulline [cytosol] + Na+ [extracellular] + valine [extracellular] → citrulline [extracellular] + Na+ [cytosol] + valine [cytosol] | several | - | SLC7A6 | 14770309, 14770310 Closed in the default model.
MAR05984 | citrulline [extracellular] + threonine [cytosol] → citrulline [cytosol] + threonine [extracellular] | several | - | SLC7A9 and SLC7A6 and SLC3A1 | 14770309, 14770310 Closed in the default model.
MAR05896 | citrulline [cytosol] + Na+ [extracellular] + threonine [extracellular] → citrulline [extracellular] + Na+ [cytosol] + threonine [cytosol] | several | - | SLC7A6 | 14770309, 14770310 Closed in the default model.
MAR05985 | citrulline [extracellular] + homoserine [cytosol] → citrulline [cytosol] + homoserine [extracellular] | several | - | SLC7A9 and SLC7A6 and SLC3A1 | 14770309, 14770310 Closed in the default model.
MAR05901 | citrulline [cytosol] + homoserine [extracellular] + Na+ [extracellular] → citrulline [extracellular] + homoserine [cytosol] + Na+ [cytosol] | several | - | SLC7A6 | 14770309, 14770310 Closed in the default model.
MAR05986 | citrulline [extracellular] + isoleucine [cytosol] → citrulline [cytosol] + isoleucine [extracellular] | several | - | SLC7A9 and SLC7A6 and SLC3A1 | 14770309, 14770310 Closed in the default model.
MAR05906 | citrulline [cytosol] + isoleucine [extracellular] + Na+ [extracellular] → citrulline [extracellular] + isoleucine [cytosol] + Na+ [cytosol] | several | - | SLC7A6 | 14770309, 14770310 Closed in the default model.
MAR05092 | isoleucine [cytosol] → isoleucine [extracellular] | several | - | (SLC7A8 and SLC3A2) or SLC7A2 or SLC7A5 or SLC36A1 or SLC7A1 or SLC43A1 or SLC7A7 or SLC7A3 or SLC43A2 | 12930836, 16288981, 911815, 10049700, 10574970, 11389679, 11557028, 11564694, 12824232, 14574404 Closed in the default model.
MAR05316 | isoleucine [extracellular] + Na+ [extracellular] → isoleucine [cytosol] + Na+ [cytosol] | several | - | SLC6A15 or SLC6A19 or SLC6A14 | 12930836, 17322374 Closed in the default model.
MAR05511 | isoleucine [cytosol] + serine [extracellular] ⇌ isoleucine [extracellular] + serine [cytosol] | several | - | SLC7A5 | 14770309, 14770310
MAR05522 | isoleucine [cytosol] + methionine [extracellular] ⇌ isoleucine [extracellular] + methionine [cytosol] | several | - | SLC7A5 | 14770309, 14770310
MAR05549 | isoleucine [cytosol] + tyrosine [extracellular] ⇌ isoleucine [extracellular] + tyrosine [cytosol] | several | - | SLC7A5 | 14770309, 14770310
MAR05562 | isoleucine [cytosol] + leucine [extracellular] ⇌ isoleucine [extracellular] + leucine [cytosol] | several | - | SLC7A5 | 14770309, 14770310
MAR05567 | isoleucine [cytosol] + proline [extracellular] ⇌ isoleucine [extracellular] + proline [cytosol] | several | - | SLC7A5 | 14770309, 14770310
MAR05574 | isoleucine [cytosol] + valine [extracellular] ⇌ isoleucine [extracellular] + valine [cytosol] | several | - | SLC7A5 | 14770309, 14770310
MAR05576 | isoleucine [cytosol] + threonine [extracellular] ⇌ isoleucine [extracellular] + threonine [cytosol] | several | - | SLC7A5 | 14770309, 14770310
MAR05815 | isoleucine [extracellular] + Na+ [extracellular] + serine [cytosol] → isoleucine [cytosol] + Na+ [cytosol] + serine [extracellular] | several | - | SLC7A6 | 14770309, 14770310 Closed in the default model.
MAR05532 | isoleucine [cytosol] + tryptophan [extracellular] → isoleucine [extracellular] + tryptophan [cytosol] | several | - | SLC7A5 or ABCA1 | 14770309, 14770310 Closed in the default model.
MAR05816 | isoleucine [extracellular] + methionine [cytosol] + Na+ [extracellular] → isoleucine [cytosol] + methionine [extracellular] + Na+ [cytosol] | several | - | SLC7A6 | 14770309, 14770310 Closed in the default model.
MAR05541 | isoleucine [cytosol] + phenylalanine [extracellular] → isoleucine [extracellular] + phenylalanine [cytosol] | several | - | SLC7A5 or ABCA1 | 14770309, 14770310 Closed in the default model.
MAR05817 | isoleucine [extracellular] + Na+ [extracellular] + tryptophan [cytosol] → isoleucine [cytosol] + Na+ [cytosol] + tryptophan [extracellular] | several | - | SLC7A6 | 14770309, 14770310 Closed in the default model.
MAR05646 | isoleucine [cytosol] + Na+ [extracellular] + serine [extracellular] → isoleucine [extracellular] + Na+ [cytosol] + serine [cytosol] | several | - | SLC7A6 or SLC7A5 | 14770309, 14770310 Closed in the default model.
MAR05818 | isoleucine [extracellular] + Na+ [extracellular] + phenylalanine [cytosol] → isoleucine [cytosol] + Na+ [cytosol] + phenylalanine [extracellular] | several | - | SLC7A6 | 14770309, 14770310 Closed in the default model.
MAR05661 | isoleucine [cytosol] + methionine [extracellular] + Na+ [extracellular] → isoleucine [extracellular] + methionine [cytosol] + Na+ [cytosol] | several | - | SLC7A6 or SLC7A5 | 14770309, 14770310 Closed in the default model.
MAR05819 | isoleucine [extracellular] + Na+ [extracellular] + tyrosine [cytosol] → isoleucine [cytosol] + Na+ [cytosol] + tyrosine [extracellular] | several | - | SLC7A6 | 14770309, 14770310 Closed in the default model.
MAR05676 | isoleucine [cytosol] + Na+ [extracellular] + tryptophan [extracellular] → isoleucine [extracellular] + Na+ [cytosol] + tryptophan [cytosol] | several | - | SLC7A6 or SLC7A5 | 14770309, 14770310 Closed in the default model.
MAR05821 | isoleucine [extracellular] + leucine [cytosol] + Na+ [extracellular] → isoleucine [cytosol] + leucine [extracellular] + Na+ [cytosol] | several | - | SLC7A6 | 14770309, 14770310 Closed in the default model.
MAR05691 | isoleucine [cytosol] + Na+ [extracellular] + phenylalanine [extracellular] → isoleucine [extracellular] + Na+ [cytosol] + phenylalanine [cytosol] | several | - | SLC7A6 | 14770309, 14770310 Closed in the default model.
MAR05822 | isoleucine [extracellular] + Na+ [extracellular] + proline [cytosol] → isoleucine [cytosol] + Na+ [cytosol] + proline [extracellular] | several | - | SLC7A6 | 14770309, 14770310 Closed in the default model.
MAR05706 | isoleucine [cytosol] + Na+ [extracellular] + tyrosine [extracellular] → isoleucine [extracellular] + Na+ [cytosol] + tyrosine [cytosol] | several | - | SLC7A6 | 14770309, 14770310 Closed in the default model.
MAR05824 | isoleucine [extracellular] + Na+ [extracellular] + valine [cytosol] → isoleucine [cytosol] + Na+ [cytosol] + valine [extracellular] | several | - | SLC7A6 | 14770309, 14770310 Closed in the default model.
MAR05736 | isoleucine [cytosol] + leucine [extracellular] + Na+ [extracellular] → isoleucine [extracellular] + leucine [cytosol] + Na+ [cytosol] | several | - | SLC7A6 | 14770309, 14770310 Closed in the default model.
MAR05825 | isoleucine [extracellular] + Na+ [extracellular] + threonine [cytosol] → isoleucine [cytosol] + Na+ [cytosol] + threonine [extracellular] | several | - | SLC7A6 | 14770309, 14770310 Closed in the default model.
MAR05751 | isoleucine [cytosol] + Na+ [extracellular] + proline [extracellular] → isoleucine [extracellular] + Na+ [cytosol] + proline [cytosol] | several | - | SLC7A6 | 14770309, 14770310 Closed in the default model.
MAR05902 | isoleucine [extracellular] + lysine [cytosol] + Na+ [extracellular] → isoleucine [cytosol] + lysine [extracellular] + Na+ [cytosol] | several | - | SLC7A6 | 14770309, 14770310 Closed in the default model.
MAR05781 | isoleucine [cytosol] + Na+ [extracellular] + valine [extracellular] → isoleucine [extracellular] + Na+ [cytosol] + valine [cytosol] | several | - | SLC7A6 | 14770309, 14770310 Closed in the default model.
MAR05904 | isoleucine [extracellular] + Na+ [extracellular] + ornithine [cytosol] → isoleucine [cytosol] + Na+ [cytosol] + ornithine [extracellular] | several | - | SLC7A6 | 14770309, 14770310 Closed in the default model.
MAR05796 | isoleucine [cytosol] + Na+ [extracellular] + threonine [extracellular] → isoleucine [extracellular] + Na+ [cytosol] + threonine [cytosol] | several | - | SLC7A6 | 14770309, 14770310 Closed in the default model.
MAR09594 | chloride [extracellular] + isoleucine [extracellular] + 2 Na+ [extracellular] → chloride [cytosol] + isoleucine [cytosol] + 2 Na+ [cytosol] | several | - | SLC6A9 or SLC6A14 | - Closed in the default model.
MAR05922 | isoleucine [cytosol] + lysine [extracellular] → isoleucine [extracellular] + lysine [cytosol] | several | - | SLC7A9 and SLC7A6 and SLC3A1 | 14770309, 14770310 Closed in the default model.
Iso-Leucine Transport by B0At3 | chloride [extracellular] + isoleucine [extracellular] + Na+ [extracellular] → chloride [cytosol] + isoleucine [cytosol] + Na+ [cytosol] | several | - | CLTRN and SLC6A18 | - Closed in the default model.
MAR05954 | isoleucine [cytosol] + ornithine [extracellular] → isoleucine [extracellular] + ornithine [cytosol] | several | - | SLC7A9 and SLC7A6 and SLC3A1 | 14770309, 14770310 Closed in the default model.
MAR05844 | Na+ [extracellular] + ornithine [cytosol] + serine [extracellular] → Na+ [cytosol] + ornithine [extracellular] + serine [cytosol] | several | - | SLC7A6 | 14770309, 14770310 Closed in the default model.
MAR05094 | ornithine [extracellular] → ornithine [cytosol] | several | - | SLC7A2 or SLC38A4 or SLC7A1 or SLC7A3 | 14770310, 11004451, 15465786, 16082501, 17466261, 7718542, 10049700, 10072483, 10391915, 10574970, 11311135, 11389679, 11557028, 11564694, 11742812, 11827462, 12117417, 12824232, 14574404, 7690540, 9751058, 9759917, 12883891, 16288981, 1904693, 4424190, 6432599, 9868191 Closed in the default model.
MAR05849 | methionine [extracellular] + Na+ [extracellular] + ornithine [cytosol] → methionine [cytosol] + Na+ [cytosol] + ornithine [extracellular] | several | - | SLC7A6 | 14770309, 14770310 Closed in the default model.
MAR05519 | methionine [cytosol] + valine [extracellular] ⇌ methionine [extracellular] + valine [cytosol] | several | - | SLC7A5 | 14770309, 14770310
MAR05520 | methionine [cytosol] + threonine [extracellular] ⇌ methionine [extracellular] + threonine [cytosol] | several | - | SLC7A5 | 14770309, 14770310
MAR05650 | methionine [extracellular] + Na+ [extracellular] + serine [cytosol] → methionine [cytosol] + Na+ [cytosol] + serine [extracellular] | several | - | SLC7A6 or SLC7A5 | 14770309, 14770310 Closed in the default model.
MAR05635 | methionine [cytosol] + Na+ [extracellular] + serine [extracellular] → methionine [extracellular] + Na+ [cytosol] + serine [cytosol] | several | - | SLC7A6 or SLC7A5 | 14770309, 14770310 Closed in the default model.
MAR05651 | methionine [extracellular] + Na+ [extracellular] + tryptophan [cytosol] → methionine [cytosol] + Na+ [cytosol] + tryptophan [extracellular] | several | - | SLC7A6 or SLC7A5 | 14770309, 14770310 Closed in the default model.
MAR05666 | methionine [cytosol] + Na+ [extracellular] + tryptophan [extracellular] → methionine [extracellular] + Na+ [cytosol] + tryptophan [cytosol] | several | - | SLC7A6 or SLC7A5 | 14770309, 14770310 Closed in the default model.
MAR05652 | methionine [extracellular] + Na+ [extracellular] + phenylalanine [cytosol] → methionine [cytosol] + Na+ [cytosol] + phenylalanine [extracellular] | several | - | SLC7A6 or SLC7A5 | 14770309, 14770310 Closed in the default model.
MAR05681 | methionine [cytosol] + Na+ [extracellular] + phenylalanine [extracellular] → methionine [extracellular] + Na+ [cytosol] + phenylalanine [cytosol] | several | - | SLC7A6 | 14770309, 14770310 Closed in the default model.
MAR05653 | methionine [extracellular] + Na+ [extracellular] + tyrosine [cytosol] → methionine [cytosol] + Na+ [cytosol] + tyrosine [extracellular] | several | - | SLC7A6 or SLC7A5 | 14770309, 14770310 Closed in the default model.
MAR05696 | methionine [cytosol] + Na+ [extracellular] + tyrosine [extracellular] → methionine [extracellular] + Na+ [cytosol] + tyrosine [cytosol] | several | - | SLC7A6 | 14770309, 14770310 Closed in the default model.
MAR05655 | leucine [cytosol] + methionine [extracellular] + Na+ [extracellular] → leucine [extracellular] + methionine [cytosol] + Na+ [cytosol] | several | - | SLC7A6 or SLC7A5 | 14770309, 14770310 Closed in the default model.
MAR05725 | leucine [extracellular] + Na+ [extracellular] + serine [cytosol] → leucine [cytosol] + Na+ [cytosol] + serine [extracellular] | several | - | SLC7A6 | 14770309, 14770310 Closed in the default model.
MAR05535 | leucine [cytosol] + phenylalanine [extracellular] → leucine [extracellular] + phenylalanine [cytosol] | several | - | SLC7A5 or ABCA1 | 14770309, 14770310 Closed in the default model.
MAR05726 | leucine [extracellular] + methionine [cytosol] + Na+ [extracellular] → leucine [cytosol] + methionine [extracellular] + Na+ [cytosol] | several | - | SLC7A6 | 14770309, 14770310 Closed in the default model.
MAR05640 | leucine [cytosol] + Na+ [extracellular] + serine [extracellular] → leucine [extracellular] + Na+ [cytosol] + serine [cytosol] | several | - | SLC7A6 or SLC7A5 | 14770309, 14770310 Closed in the default model.
MAR05727 | leucine [extracellular] + Na+ [extracellular] + tryptophan [cytosol] → leucine [cytosol] + Na+ [cytosol] + tryptophan [extracellular] | several | - | SLC7A6 | 14770309, 14770310 Closed in the default model.
MAR05670 | leucine [cytosol] + Na+ [extracellular] + tryptophan [extracellular] → leucine [extracellular] + Na+ [cytosol] + tryptophan [cytosol] | several | - | SLC7A6 or SLC7A5 | 14770309, 14770310 Closed in the default model.
MAR05728 | leucine [extracellular] + Na+ [extracellular] + phenylalanine [cytosol] → leucine [cytosol] + Na+ [cytosol] + phenylalanine [extracellular] | several | - | SLC7A6 | 14770309, 14770310 Closed in the default model.
MAR05685 | leucine [cytosol] + Na+ [extracellular] + phenylalanine [extracellular] → leucine [extracellular] + Na+ [cytosol] + phenylalanine [cytosol] | several | - | SLC7A6 | 14770309, 14770310 Closed in the default model.
MAR05729 | leucine [extracellular] + Na+ [extracellular] + tyrosine [cytosol] → leucine [cytosol] + Na+ [cytosol] + tyrosine [extracellular] | several | - | SLC7A6 | 14770309, 14770310 Closed in the default model.
MAR05700 | leucine [cytosol] + Na+ [extracellular] + tyrosine [extracellular] → leucine [extracellular] + Na+ [cytosol] + tyrosine [cytosol] | several | - | SLC7A6 | 14770309, 14770310 Closed in the default model.
MAR05731 | leucine [extracellular] + Na+ [extracellular] + proline [cytosol] → leucine [cytosol] + Na+ [cytosol] + proline [extracellular] | several | - | SLC7A6 | 14770309, 14770310 Closed in the default model.
MAR05746 | leucine [cytosol] + Na+ [extracellular] + proline [extracellular] → leucine [extracellular] + Na+ [cytosol] + proline [cytosol] | several | - | SLC7A6 | 14770309, 14770310 Closed in the default model.
MAR05733 | leucine [extracellular] + Na+ [extracellular] + valine [cytosol] → leucine [cytosol] + Na+ [cytosol] + valine [extracellular] | several | - | SLC7A6 | 14770309, 14770310 Closed in the default model.
MAR05776 | leucine [cytosol] + Na+ [extracellular] + valine [extracellular] → leucine [extracellular] + Na+ [cytosol] + valine [cytosol] | several | - | SLC7A6 | 14770309, 14770310 Closed in the default model.
MAR05734 | leucine [extracellular] + Na+ [extracellular] + threonine [cytosol] → leucine [cytosol] + Na+ [cytosol] + threonine [extracellular] | several | - | SLC7A6 | 14770309, 14770310 Closed in the default model.
MAR05791 | leucine [cytosol] + Na+ [extracellular] + threonine [extracellular] → leucine [extracellular] + Na+ [cytosol] + threonine [cytosol] | several | - | SLC7A6 | 14770309, 14770310 Closed in the default model.
MAR05872 | leucine [extracellular] + lysine [cytosol] + Na+ [extracellular] → leucine [cytosol] + lysine [extracellular] + Na+ [cytosol] | several | - | SLC7A6 | 14770309, 14770310 Closed in the default model.
MAR05916 | leucine [cytosol] + lysine [extracellular] → leucine [extracellular] + lysine [cytosol] | several | - | SLC7A9 and SLC7A6 and SLC3A1 | 14770309, 14770310 Closed in the default model.
MAR05874 | leucine [extracellular] + Na+ [extracellular] + ornithine [cytosol] → leucine [cytosol] + Na+ [cytosol] + ornithine [extracellular] | several | - | SLC7A6 | 14770309, 14770310 Closed in the default model.
MAR05948 | leucine [cytosol] + ornithine [extracellular] → leucine [extracellular] + ornithine [cytosol] | several | - | SLC7A9 and SLC7A6 and SLC3A1 | 14770309, 14770310 Closed in the default model.
MAR09595 | chloride [extracellular] + leucine [extracellular] + 2 Na+ [extracellular] → chloride [cytosol] + leucine [cytosol] + 2 Na+ [cytosol] | several | - | SLC6A9 or SLC6A14 | - Closed in the default model.
MAR05109 | leucine [cytosol] + H+ [inner mitochondria] → H+ [mitochondria] + leucine [mitochondria] | several | - | - | - Closed in the default model.
Transport of L-Leucine, Mitochondrial | leucine [cytosol] → leucine [mitochondria] | several | 1.1.1.28 | - | 11004451 Closed in the default model.
Transport of 3, 4-Dihydroxy-L-Phenylalanine by Lat1 in Association with 4F2Hc, Across the Apical Surface of the Membranes | L-dopa [extracellular] + leucine [cytosol] → L-dopa [cytosol] + leucine [extracellular] | several | - | SLC7A5 and SLC3A2 | 19035290, 12634921, 11901210
MAR08081 | L-dopa [cytosol] ⇌ L-dopa [extracellular] | several | - | SLC16A10 | -
Transport of Leucine by Y+Lat1 Or Y+Lat2 with Symporter of H | arginine [cytosol] + H+ [extracellular] + leucine [extracellular] → arginine [extracellular] + H+ [cytosol] + leucine [cytosol] | several | - | (SLC7A6 and SLC3A2) or (SLC7A7 and SLC3A2) | 11546643, 18195088
Transport of L-Cystine in Exchange of L-Leucine by B0, +At Transporter | cystine [extracellular] + leucine [cytosol] → cystine [cytosol] + leucine [extracellular] | several | - | SLC7A9 and SLC3A1 | 10958334, 19184091, 18195088, 11546643 Closed in the default model.
Transport of L-Kynurenine | leucine [cytosol] + kynurenine [extracellular] ⇌ kynurenine [cytosol] + leucine [extracellular] | several | 5.1.3.1 | SLC43A1 | -
Transport of L-Kynurenine | phenylalanine [cytosol] + kynurenine [extracellular] ⇌ kynurenine [cytosol] + phenylalanine [extracellular] | several | - | SLC7A8 | -
MAR05319 | Na+ [extracellular] + phenylalanine [extracellular] → Na+ [cytosol] + phenylalanine [cytosol] | several | - | SLC7A2 or SLC38A1 or SLC38A2 or SLC38A4 or SLC7A1 or SLC7A3 or SLC6A19 or SLC6A14 | - Closed in the default model.
MAR05082 | phenylalanine [cytosol] → phenylalanine [extracellular] | several | - | (SLC7A8 and SLC3A2) or SLC7A2 or SLC7A5 or SLC16A10 or SLC36A1 or SLC7A1 or SLC43A1 or SLC7A7 or SLC7A3 or SLC43A2 | 12930836, 16288981, 911815, 10049700, 10574970, 11389679, 11557028, 11564694, 12824232, 14574404 Closed in the default model.
MAR05502 | phenylalanine [cytosol] + serine [extracellular] ⇌ phenylalanine [extracellular] + serine [cytosol] | several | - | SLC7A5 | 14770309, 14770310
MAR05523 | phenylalanine [cytosol] + tryptophan [extracellular] ⇌ phenylalanine [extracellular] + tryptophan [cytosol] | several | - | SLC7A5 | 14770309, 14770310
MAR05680 | Na+ [extracellular] + phenylalanine [extracellular] + serine [cytosol] → Na+ [cytosol] + phenylalanine [cytosol] + serine [extracellular] | several | - | SLC7A6 | 14770309, 14770310 Closed in the default model.
MAR05533 | phenylalanine [cytosol] + tyrosine [extracellular] → phenylalanine [extracellular] + tyrosine [cytosol] | several | - | SLC7A5 or ABCA1 | 14770309, 14770310 Closed in the default model.
MAR05682 | Na+ [extracellular] + phenylalanine [extracellular] + tryptophan [cytosol] → Na+ [cytosol] + phenylalanine [cytosol] + tryptophan [extracellular] | several | - | SLC7A6 | 14770309, 14770310 Closed in the default model.
MAR05536 | phenylalanine [cytosol] + proline [extracellular] → phenylalanine [extracellular] + proline [cytosol] | several | - | SLC7A5 or ABCA1 | 14770309, 14770310 Closed in the default model.
MAR05683 | Na+ [extracellular] + phenylalanine [extracellular] + tyrosine [cytosol] → Na+ [cytosol] + phenylalanine [cytosol] + tyrosine [extracellular] | several | - | SLC7A6 | 14770309, 14770310 Closed in the default model.
MAR05538 | phenylalanine [cytosol] + valine [extracellular] → phenylalanine [extracellular] + valine [cytosol] | several | - | SLC7A5 or ABCA1 | 14770309, 14770310 Closed in the default model.
MAR05686 | Na+ [extracellular] + phenylalanine [extracellular] + proline [cytosol] → Na+ [cytosol] + phenylalanine [cytosol] + proline [extracellular] | several | - | SLC7A6 | 14770309, 14770310 Closed in the default model.
MAR05539 | phenylalanine [cytosol] + threonine [extracellular] → phenylalanine [extracellular] + threonine [cytosol] | several | - | SLC7A5 or ABCA1 | 14770309, 14770310 Closed in the default model.
MAR05688 | Na+ [extracellular] + phenylalanine [extracellular] + valine [cytosol] → Na+ [cytosol] + phenylalanine [cytosol] + valine [extracellular] | several | - | SLC7A6 | 14770309, 14770310 Closed in the default model.
MAR05637 | Na+ [extracellular] + phenylalanine [cytosol] + serine [extracellular] → Na+ [cytosol] + phenylalanine [extracellular] + serine [cytosol] | several | - | SLC7A6 or SLC7A5 | 14770309, 14770310 Closed in the default model.
MAR05689 | Na+ [extracellular] + phenylalanine [extracellular] + threonine [cytosol] → Na+ [cytosol] + phenylalanine [cytosol] + threonine [extracellular] | several | - | SLC7A6 | 14770309, 14770310 Closed in the default model.
MAR05667 | Na+ [extracellular] + phenylalanine [cytosol] + tryptophan [extracellular] → Na+ [cytosol] + phenylalanine [extracellular] + tryptophan [cytosol] | several | - | SLC7A6 or SLC7A5 | 14770309, 14770310 Closed in the default model.
MAR05857 | lysine [cytosol] + Na+ [extracellular] + phenylalanine [extracellular] → lysine [extracellular] + Na+ [cytosol] + phenylalanine [cytosol] | several | - | SLC7A6 | 14770309, 14770310 Closed in the default model.
MAR05071 | lysine [extracellular] → lysine [cytosol] | several | - | SLC7A2 or SLC38A4 or SLC7A1 or SLC7A3 | 17466261, 7718542, 10049700, 10072483, 10391915, 10574970, 11004451, 11311135, 11389679, 11557028, 11564694, 11742812, 11827462, 12117417, 12824232, 14574404, 14770310, 7690540, 9751058, 9759917, 12883891, 16288981, 1904693, 4424190, 6432599, 9868191, 15465786, 16082501
MAR05579 | lysine [cytosol] + ornithine [extracellular] → lysine [extracellular] + ornithine [cytosol] | several | - | SLC7A6 or SLC7A5 | 14770309, 14770310 Closed in the default model.
MAR05910 | lysine [extracellular] + serine [cytosol] → lysine [cytosol] + serine [extracellular] | several | - | SLC7A9 and SLC7A6 and SLC3A1 | 14770309, 14770310 Closed in the default model.
MAR05842 | lysine [cytosol] + Na+ [extracellular] + serine [extracellular] → lysine [extracellular] + Na+ [cytosol] + serine [cytosol] | several | - | SLC7A6 or SLC3A1 or SLC7A7 | 14770309, 14770310 Closed in the default model.
MAR05911 | lysine [extracellular] + methionine [cytosol] → lysine [cytosol] + methionine [extracellular] | several | - | SLC7A9 and SLC7A6 and SLC3A1 | 14770309, 14770310 Closed in the default model.
MAR05847 | lysine [cytosol] + methionine [extracellular] + Na+ [extracellular] → lysine [extracellular] + methionine [cytosol] + Na+ [cytosol] | several | - | SLC7A6 | 14770309, 14770310 Closed in the default model.
MAR05912 | lysine [extracellular] + tryptophan [cytosol] → lysine [cytosol] + tryptophan [extracellular] | several | - | SLC7A9 and SLC7A6 and SLC3A1 | 14770309, 14770310 Closed in the default model.
MAR05852 | lysine [cytosol] + Na+ [extracellular] + tryptophan [extracellular] → lysine [extracellular] + Na+ [cytosol] + tryptophan [cytosol] | several | - | SLC7A6 | 14770309, 14770310 Closed in the default model.
MAR05913 | lysine [extracellular] + phenylalanine [cytosol] → lysine [cytosol] + phenylalanine [extracellular] | several | - | SLC7A9 and SLC7A6 and SLC3A1 | 14770309, 14770310 Closed in the default model.
MAR05862 | lysine [cytosol] + Na+ [extracellular] + tyrosine [extracellular] → lysine [extracellular] + Na+ [cytosol] + tyrosine [cytosol] | several | - | SLC7A6 | 14770309, 14770310 Closed in the default model.
MAR05914 | lysine [extracellular] + tyrosine [cytosol] → lysine [cytosol] + tyrosine [extracellular] | several | - | SLC7A9 and SLC7A6 and SLC3A1 | 14770309, 14770310 Closed in the default model.
MAR05877 | lysine [cytosol] + Na+ [extracellular] + proline [extracellular] → lysine [extracellular] + Na+ [cytosol] + proline [cytosol] | several | - | SLC7A6 | 14770309, 14770310 Closed in the default model.
MAR05917 | lysine [extracellular] + proline [cytosol] → lysine [cytosol] + proline [extracellular] | several | - | SLC7A9 and SLC7A6 and SLC3A1 | 14770309, 14770310 Closed in the default model.
MAR05887 | lysine [cytosol] + Na+ [extracellular] + valine [extracellular] → lysine [extracellular] + Na+ [cytosol] + valine [cytosol] | several | - | SLC7A6 | 14770309, 14770310 Closed in the default model.
MAR05919 | lysine [extracellular] + valine [cytosol] → lysine [cytosol] + valine [extracellular] | several | - | SLC7A9 and SLC7A6 and SLC3A1 | 14770309, 14770310 Closed in the default model.
MAR05892 | lysine [cytosol] + Na+ [extracellular] + threonine [extracellular] → lysine [extracellular] + Na+ [cytosol] + threonine [cytosol] | several | - | SLC7A6 | 14770309, 14770310 Closed in the default model.
MAR05920 | lysine [extracellular] + threonine [cytosol] → lysine [cytosol] + threonine [extracellular] | several | - | SLC7A9 and SLC7A6 and SLC3A1 | 14770309, 14770310 Closed in the default model.
MAR06302 | lysine [cytosol] + ornithine [mitochondria] + H+ [inner mitochondria] → H+ [mitochondria] + lysine [mitochondria] + ornithine [cytosol] | several | - | SLC25A15 or SLC25A2 | 14598172 Closed in the default model.
MAR06301 | lysine [mitochondria] + ornithine [cytosol] + H+ [inner mitochondria] → H+ [mitochondria] + lysine [cytosol] + ornithine [mitochondria] | several | - | SLC25A15 or SLC25A2 | 14598172 Closed in the default model.
MAR06306 | citrulline [mitochondria] + lysine [cytosol] + H+ [inner mitochondria] → citrulline [cytosol] + H+ [mitochondria] + lysine [mitochondria] | several | - | SLC25A2 | 14598172 Closed in the default model.
MAR06305 | citrulline [cytosol] + H+ [cytosol] + lysine [mitochondria] → citrulline [mitochondria] + H+ [mitochondria] + lysine [cytosol] | several | - | SLC25A2 | 14598172 Closed in the default model.
MAR06317 | citrulline [mitochondria] + ornithine [cytosol] + H+ [inner mitochondria] → citrulline [cytosol] + H+ [mitochondria] + ornithine [mitochondria] | several | - | SLC25A15 or SLC25A2 | 14598172 Closed in the default model.
MAR06315 | citrulline [cytosol] + histidine [mitochondria] + H+ [inner mitochondria] → citrulline [mitochondria] + H+ [mitochondria] + histidine [cytosol] | several | - | SLC25A2 | 14598172 Closed in the default model.
MAR06327 | citrulline [mitochondria] + H+ [inner mitochondria] → citrulline [cytosol] + H+ [mitochondria] | several | - | SLC25A15 or SLC25A2 | 14598172, 8132483 Closed in the default model.
MAR06318 | citrulline [cytosol] + H+ [cytosol] + ornithine [mitochondria] → citrulline [mitochondria] + H+ [mitochondria] + ornithine [cytosol] | several | - | SLC25A15 or SLC25A2 | 14598172 Closed in the default model.
Citrulline Mitochondrial Transport via Proton Antiport | citrulline [mitochondria] → citrulline [cytosol] | several | 3.2.1.14 | SLC25A15 or SLC25A2 | 14598172 Closed in the default model.
Amino Acid-Polyamine-Organocation (Apc) Tcdb:2.A.3.8.15 | citrulline [cytosol] + ornithine [extracellular] → citrulline [extracellular] + ornithine [cytosol] | several | - | SLC7A9 | 14770309, 14770310 Closed in the default model.
MAR05854 | Na+ [extracellular] + ornithine [cytosol] + tryptophan [extracellular] → Na+ [cytosol] + ornithine [extracellular] + tryptophan [cytosol] | several | - | SLC7A6 | 14770309, 14770310 Closed in the default model.
MAR05942 | ornithine [extracellular] + serine [cytosol] → ornithine [cytosol] + serine [extracellular] | several | - | SLC7A9 and SLC7A6 and SLC3A1 | 14770309, 14770310 Closed in the default model.
MAR05859 | Na+ [extracellular] + ornithine [cytosol] + phenylalanine [extracellular] → Na+ [cytosol] + ornithine [extracellular] + phenylalanine [cytosol] | several | - | SLC7A6 | 14770309, 14770310 Closed in the default model.
MAR05943 | methionine [cytosol] + ornithine [extracellular] → methionine [extracellular] + ornithine [cytosol] | several | - | SLC7A9 and SLC7A6 and SLC3A1 | 14770309, 14770310 Closed in the default model.
MAR05656 | methionine [extracellular] + Na+ [extracellular] + proline [cytosol] → methionine [cytosol] + Na+ [cytosol] + proline [extracellular] | several | - | SLC7A6 or SLC7A5 | 14770309, 14770310 Closed in the default model.
MAR05741 | methionine [cytosol] + Na+ [extracellular] + proline [extracellular] → methionine [extracellular] + Na+ [cytosol] + proline [cytosol] | several | - | SLC7A6 | 14770309, 14770310 Closed in the default model.
MAR05658 | methionine [extracellular] + Na+ [extracellular] + valine [cytosol] → methionine [cytosol] + Na+ [cytosol] + valine [extracellular] | several | - | SLC7A6 or SLC7A5 | 14770309, 14770310 Closed in the default model.
MAR05771 | methionine [cytosol] + Na+ [extracellular] + valine [extracellular] → methionine [extracellular] + Na+ [cytosol] + valine [cytosol] | several | - | SLC7A6 | 14770309, 14770310 Closed in the default model.
MAR05659 | methionine [extracellular] + Na+ [extracellular] + threonine [cytosol] → methionine [cytosol] + Na+ [cytosol] + threonine [extracellular] | several | - | SLC7A6 or SLC7A5 | 14770309, 14770310 Closed in the default model.
MAR05786 | methionine [cytosol] + Na+ [extracellular] + threonine [extracellular] → methionine [extracellular] + Na+ [cytosol] + threonine [cytosol] | several | - | SLC7A6 | 14770309, 14770310 Closed in the default model.
MAR09597 | chloride [extracellular] + methionine [extracellular] + 2 Na+ [extracellular] → chloride [cytosol] + methionine [cytosol] + 2 Na+ [cytosol] | several | - | SLC6A9 or SLC6A14 | - Closed in the default model.
MAR05112 | methionine [cytosol] → methionine [mitochondria] | several | - | - | 911815, 12930836, 16288981 Closed in the default model.
Transport of Methionine by Y+Lat1 Or Y+Lat2 with Symporter of H | arginine [cytosol] + H+ [extracellular] + methionine [extracellular] → arginine [extracellular] + H+ [cytosol] + methionine [cytosol] | several | - | (SLC7A6 and SLC3A2) or (SLC7A7 and SLC3A2) | 11546643, 18195088
Methionine Transport by B0At3 | chloride [extracellular] + methionine [extracellular] + Na+ [extracellular] → chloride [cytosol] + methionine [cytosol] + Na+ [cytosol] | several | - | CLTRN and SLC6A18 | - Closed in the default model.
MAR05509 | serine [cytosol] + threonine [extracellular] ⇌ serine [extracellular] + threonine [cytosol] | several | - | SLC7A5 | 14770309, 14770310
MAR05079 | serine [extracellular] → serine [cytosol] | several | - | (SLC7A8 and SLC3A2) or SLC7A2 or SLC7A5 or SLC36A1 or SLC7A10 or SLC7A1 or SLC43A1 or SLC7A7 or SLC7A3 or SLC43A2 | 12930836, 16288981, 911815, 10049700, 10574970, 11389679, 11557028, 11564694, 12824232, 14574404 Closed in the default model.
MAR05501 | serine [cytosol] + tryptophan [extracellular] ⇌ serine [extracellular] + tryptophan [cytosol] | several | - | SLC7A5 | 14770309, 14770310
MAR05503 | serine [cytosol] + tyrosine [extracellular] ⇌ serine [extracellular] + tyrosine [cytosol] | several | - | SLC7A5 | 14770309, 14770310

Subsystem: Transport reactions